Lactobacillus plantarum strain RI-086 (Tjmoutinho/Lactobacillus): Exchange and demand reactions
Organism: Lactiplantibacillus plantarum
97 reactions.

Boundary reactions, extracellular, both ways: H+; L-methionine R-oxide; Pb; Glycine; L-alanylglycine; ala-L-Thr-L; ala-L-glu-L; Salicin; Cd2+; GLUM; D-Fructose; Glycerol-3-phosphate; H2O; L-Glutamate; Na+; Cu2+; D-Mannitol; Cys-Gly; GLCN; NH3; Fe2+; Maltose; Glycerol; Gly-Met; Phosphate; L-Methionine; Choline sulfate; Zn2+; Choline; ala-L-asp-L; Sucrose; Dulcose; Gly-Phe; D-Serine; L-Serine; Xylose; D-Methionine; N-Acetyl-D-glucosamine; Butyro-betaine; Gly-Cys; Ursin; XAN; Gly-Gln; Allantoin; Riboflavin; Sorbitol; D-Alanine; L-Malate; 2-Oxoglutarate; Cytosine; Mg; D-Mannose; Thiamin; L-Lactate; L-Lysine; BET; Gly-Tyr; fe3; Mn2+; Co2+; ARSENOBETAINE; L-Methionine S-oxide; Hg2+; Ala-Leu; gly-asp-L; D-Glucose; TRHL; D-Ribose; HYXN; crotonobetaine; gly-pro-L; Gly-Leu; BIOT; O2; gly-glu-L; Ala-Gln; Uracil; L-Glutamine; met-L-ala-L; gly-asn-L; K+; Ala-His; CELB; CO2; Cl-; L-Valine; PAN; Folate; Heme; Sulfate; Lanosterol; ocdca; Ca2+; Spermidine; L-Isoleucine; Menaquinone 7.

Boundary reactions, cytosol, both ways: Biomass.